Shewanella_baltica_S30_bc25_testmultiplegenomes (TheMEMOLab/SalmonMicrobialGenomeAtlas_SMGA): Terpenoid backbone biosynthesis
Organism: Shewanella baltica
8 reactions and 7 genes.
The model file names no subsystems; reactions are grouped by the subsystem or pathway that their identifiers have in BiGG, VMH, KEGG or MetaCyc, so a group may be only a fragment of its pathway.

1. CTP 2 C Methyl D erythritol 4 phosphate cytidylyltransferase, EC 2.7.7.60
   CTP + 2-C-methyl-D-erythritol 4-phosphate => Diphosphate + 4-(cytidine 5'-diphospho)-2-C-methyl-D-erythritol  (cytosol)
   Genes: Shewanella_baltica_S30_bc25__testmultiplegenomes.RAST.CDS.1190

2. ATP 4 Cytidine 5 diphospho 2 C methyl D erythritol 2 phosphotransferase, EC 2.7.1.148
   ATP + 4-(cytidine 5'-diphospho)-2-C-methyl-D-erythritol => H+ + ADP + 2-phospho-4-(cytidine 5'-diphospho)-2-C-methyl-D-erythritol  (cytosol)
   Genes: Shewanella_baltica_S30_bc25__testmultiplegenomes.RAST.CDS.769

3. 2 Phospho 4 cytidine 5 diphospho 2 C methyl D erythritol CMP lyase cyclizing, EC 4.6.1.12
   2-phospho-4-(cytidine 5'-diphospho)-2-C-methyl-D-erythritol <=> CMP + 2-C-methyl-D-erythritol 2,4-cyclodiphosphate  (cytosol)
   Genes: Shewanella_baltica_S30_bc25__testmultiplegenomes.RAST.CDS.1191

4. 1 Deoxy D xylulose 5 phosphate isomeroreductase, EC 1.1.1.267
   NADP+ + 2-C-methyl-D-erythritol 4-phosphate <=> H+ + NADPH + 1-deoxy-D-xylulose 5-phosphate  (cytosol)
   Genes: Shewanella_baltica_S30_bc25__testmultiplegenomes.RAST.CDS.3066

5. isopentenyl diphosphate NADP plus oxidoreductase, EC 1.17.1.2
   H+ + NADPH + 1-hydroxy-2-methyl-2-(E)-butenyl 4-diphosphate => H2O + NADP+ + Isopentenyl diphosphate  (cytosol)
   Genes: Shewanella_baltica_S30_bc25__testmultiplegenomes.RAST.CDS.3434

6. Geranyl diphosphate isopentenyl diphosphate geranyltrans transferase, EC 2.5.1.10
   Isopentenyl diphosphate + Geranyl diphosphate => H+ + Diphosphate + Farnesyl diphosphate  (cytosol)
   Genes: Shewanella_baltica_S30_bc25__testmultiplegenomes.RAST.CDS.1320

7. 2E 6E farnesyl diphosphate isopentenyl diphosphate farnesyltranstransferase adding 5 isopentenyl units, EC 2.5.1.90
   5 Isopentenyl diphosphate + Farnesyl diphosphate => 5 H+ + 5 Diphosphate + All-trans-Octaprenyl diphosphate  (cytosol)
   Genes: Shewanella_baltica_S30_bc25__testmultiplegenomes.RAST.CDS.3528

8. R08210, EC 1.17.1.2
   H+ + NADH + 1-hydroxy-2-methyl-2-(E)-butenyl 4-diphosphate => H2O + NAD+ + Dimethylallyl diphosphate  (cytosol)
   Genes: Shewanella_baltica_S30_bc25__testmultiplegenomes.RAST.CDS.3434